# Cardiolipin Biosynthesis CL(a-15:0/17:0/i-18:0/21:0) (SMP0224567)

Organism: Homo sapiens
Category: Metabolite Pathway / Metabolic

## Summary
Cardiolipin (CL) is an important component of the inner mitochondrial membrane where it constitutes about 20% of the total lipid composition. It is essential for the optimal function of numerous enzymes that are involved in mitochondrial energy metabolism (Wikipedia). Cardiolipin biosynthesis occurs mainly in the mitochondria, but there also exists an alternative synthesis route for CDP-diacylglycerol that takes place in the endoplasmic reticulum. This second route may supplement this pathway. All membrane-localized enzymes are coloured dark green in the image. First, dihydroxyacetone phosphate (or glycerone phosphate) from glycolysis is used by the cytosolic enzyme glycerol-3-phosphate dehydrogenase [NAD(+)] to synthesize sn-glycerol 3-phosphate. Second, the mitochondrial outer membrane enzyme glycerol-3-phosphate acyltransferase esterifies an acyl-group to the sn-1 position of sn-glycerol 3-phosphate to form 1-acyl-sn-glycerol 3-phosphate (lysophosphatidic acid or LPA). Third, the enzyme 1-acyl-sn-glycerol-3-phosphate acyltransferase converts LPA into phosphatidic acid (PA or 1,2-diacyl-sn-glycerol 3-phosphate) by esterifying an acyl-group to the sn-2 position of the glycerol backbone. PA is then transferred to the inner mitochondrial membrane to continue cardiolipin synthesis. Fourth, magnesium-dependent phosphatidate cytidylyltransferase catalyzes the conversion of PA into CDP-diacylglycerol. Fifth, CDP-diacylglycerol--glycerol-3-phosphate 3-phosphatidyltransferase synthesizes phosphatidylglycerophosphate (PGP). Sixth, phosphatidylglycerophosphatase and protein-tyrosine phosphatase dephosphorylates PGP to form phosphatidylglycerol (PG). Last, cardiolipin synthase catalyzes the synthesis of cardiolipin by transferring a phosphatidyl group from a second CDP-diacylglycerol to PG. It requires a divalent metal cation cofactor.

## References
PMID 16678169, PMID 21173190, PMID 22409430, PMID 16460752, PMID 24549054, PMID 7772607, PMID 14702039, PMID 17974005